One subsystem of 84112.3 (emmamglass/Bacterial_Pathogens_GENRE_Database), a genome-scale metabolic model of Eggerthella lenta: 3 reactions and 1 gene.
The model file names no subsystems; reactions are grouped by the subsystem or pathway that their identifiers have in BiGG, VMH, KEGG or MetaCyc, so a group may be only a fragment of its pathway.

- Limonene + NADPH + O2 + H+ => (-)-trans-Carveol + H2O + NADP in the cytosol. (-)-Limonene,NADPH:oxygen oxidoreductase (6-hydroxylating) (EC 1.14.13.48), encoded by ag:AAC25032.
- NADP + (-)-trans-Carveol <=> Carvol + NADPH + H+ in the cytosol. Carveol Dehydrogenase (EC 1.1.1.243), encoded by ag:AAC25032.
- NADPH + O2 + H+ + Limonene => Perillyl alcohol + H2O + NADP in the cytosol. (-)-Limonene,NADPH:oxygen oxidoreductase (7-hydroxylating) (EC 1.14.13.49), encoded by ag:AAC25032.

Subsystem: Monoterpenoid biosynthesis